Metabolic pathways - Listeria monocytogenes L99 (serotype 4a) (part 4 of 6)
KEGG pathway lml01100
Organism: Listeria monocytogenes L99 (serotype 4a) (Prokaryotes > Bacteria > Bacilli > Listeria)
Projected from a reference pathway through KEGG orthologs, so not all of it need apply to this organism.

## Glutathione biosynthesis, glutamate => glutathione (module M00118, partly present)
1) L-Glutamate <=> gamma-L-Glutamyl-L-cysteine. ATP + L-Glutamate + L-Cysteine <=> ADP + Orthophosphate + gamma-L-Glutamyl-L-cysteine (R00894, EC 6.3.2.2). Catalysed by glutamate---cysteine ligase: gshAB (lmo4a_2836).
2) gamma-L-Glutamyl-L-cysteine <=> Glutathione. ATP + gamma-L-Glutamyl-L-cysteine + Glycine <=> ADP + Orthophosphate + Glutathione (R00497, EC 6.3.2.3). Catalysed by glutamate---cysteine ligase / glutathione synthase: gshAB.

## Galactose degradation, Leloir pathway, galactose => alpha-D-glucose-1P (module M00632, partly present)
1) D-Galactose <=> alpha-D-Galactose (R10619, EC 5.1.3.3). Catalysed by aldose 1-epimerase: mro (lmo4a_2478).
2) alpha-D-Galactose <=> alpha-D-Galactose 1-phosphate. Reaction R01092. No gene is listed for this step.
3) alpha-D-Galactose 1-phosphate + UDP-glucose <=> UDP-alpha-D-galactose + D-Glucose 1-phosphate. Reaction R00955. No gene is listed for this step.
4) UDP-alpha-D-galactose <=> UDP-glucose. UDP-glucose <=> UDP-alpha-D-galactose (R00291, EC 5.1.3.2). Catalysed by UDP-glucose 4-epimerase: galE (lmo4a_2479).

## Guanine ribonucleotide degradation, GMP => Urate (module M00959, partly present)
1) GMP <=> Guanosine. GMP + H2O <=> Guanosine + Orthophosphate (R01227, EC 3.1.3.5). Catalysed by 5'-nucleotidase: lmo4a_0155.
2) Guanosine <=> Guanine. Guanosine + Orthophosphate <=> Guanine + alpha-D-Ribose 1-phosphate (R02147, EC 2.4.2.1). Catalysed by purine-nucleoside phosphorylase: punA (lmo4a_2010); purine-nucleoside phosphorylase: deoD (lmo4a_1914).
3) Guanine <=> Xanthine. Reaction R01676. No gene is listed for this step.
4) Xanthine <=> Urate. Reaction R02103 or R02107. No gene is listed for this step.

## GDP-Man biosynthesis, Fru-6P => GDP-Man (module M01000, partly present)
1) D-Fructose 6-phosphate <=> D-Mannose 6-phosphate. D-Mannose 6-phosphate <=> D-Fructose 6-phosphate (R00772, EC 5.3.1.8). Catalysed by mannose-6-phosphate isomerase: manA (lmo4a_2171).
2) D-Mannose 6-phosphate <=> D-Mannose 1-phosphate (R01818, EC 5.4.2.8). Catalysed by phosphomannomutase: lmo4a_0876.
3) D-Mannose 1-phosphate <=> GDP-mannose. Reaction R00885. No gene is listed for this step.

## Further reactions
  3-Oxohexanoyl-CoA <=> Butanoyl-CoA + Acetyl-CoA. Acetyl-CoA + Butanoyl-CoA <=> CoA + 3-Oxohexanoyl-CoA (R01177, EC 2.3.1.9). Catalysed by acetyl-CoA C-acetyltransferase: unnamed protein product.
  Propenoyl-CoA <=> Propanoyl-CoA. Propanoyl-CoA + NADP+ <=> Propenoyl-CoA + NADPH + H+ (R00919, EC 1.3.1.-). Catalysed by acrylyl-CoA reductase (NADPH): lmo4a_0779.
  Catechol <=> 2-Hydroxymuconate semialdehyde. Catechol + Oxygen <=> 2-Hydroxymuconate semialdehyde (R00816, EC 1.13.11.2). Catalysed by catechol 2,3-dioxygenase: lmo4a_0659.
  2-Hydroxymuconate <=> gamma-Oxalocrotonate (R03966, EC 5.3.2.6). Catalysed by 4-oxalocrotonate tautomerase: lmo4a_2565.
  Acetaldehyde <=> Acetyl-CoA. Acetaldehyde + CoA + NAD+ <=> Acetyl-CoA + NADH + H+ (R00228, EC 1.2.1.10). Catalysed by acetaldehyde dehydrogenase (acetylating): eutE (lmo4a_1162); acetaldehyde dehydrogenase / alcohol dehydrogenase: adhE (lmo4a_1694).
  4-Methylcatechol <=> 2-Hydroxy-5-methyl-cis,cis-muconic semialdehyde. 4-Methylcatechol + Oxygen <=> 2-Hydroxy-5-methyl-cis,cis-muconic semialdehyde (R05295, EC 1.13.11.2). Catalysed by catechol 2,3-dioxygenase: lmo4a_0659.
  2-Hydroxy-5-methyl-cis,cis-muconate <=> 2-Oxo-5-methyl-cis-muconate (R05389, EC 5.3.2.6). Catalysed by 4-oxalocrotonate tautomerase: lmo4a_2565.
  Propanal <=> Propanoyl-CoA. Propanal + NAD+ + CoA <=> Propanoyl-CoA + NADH + H+ (R09097, EC 1.2.1.87). Catalysed by propionaldehyde dehydrogenase: pduP (lmo4a_1148).
  2-Oxoglutarate <=> L-Glutamate. L-Glutamate + NADP+ + H2O <=> 2-Oxoglutarate + Ammonia + NADPH + H+ (R00248, EC 1.4.1.13, 1.4.1.4). Catalysed by glutamate dehydrogenase (NADP+): gdhA (lmo4a_0575); glutamate synthase (NADPH) large chain: gltB (lmo4a_1789); glutamate synthase (NADPH) small chain: gltD (lmo4a_1788).
  5'-Methylthioadenosine <=> 5-Methylthio-D-ribose. 5'-Methylthioadenosine + H2O <=> Adenine + 5-Methylthio-D-ribose (R01401, EC 3.2.2.9). Catalysed by adenosylhomocysteine nucleosidase: lmo4a_1550.
  15-cis-Phytoene <=> all-trans-Phytofluene. 15-cis-Phytoene + Acceptor <=> all-trans-Phytofluene + Reduced acceptor (R09692, EC 1.3.99.28, 1.3.99.29, 1.3.99.31). Catalysed by phytoene desaturase: lmo4a_1016.
  all-trans-Phytofluene <=> all-trans-zeta-Carotene. all-trans-Phytofluene + Acceptor <=> all-trans-zeta-Carotene + Reduced acceptor (R04787, EC 1.3.99.28, 1.3.99.29, 1.3.99.31). Catalysed by phytoene desaturase: lmo4a_1016.
  all-trans-zeta-Carotene <=> all-trans-Neurosporene. all-trans-zeta-Carotene + Reduced acceptor + Oxygen <=> all-trans-Neurosporene + 2 H2O + Acceptor (R04798, EC 1.3.99.26, 1.3.99.28, 1.3.99.31). Catalysed by phytoene desaturase: lmo4a_1016.
  all-trans-Neurosporene <=> Lycopene. all-trans-Neurosporene + Reduced acceptor + Oxygen <=> Lycopene + Acceptor + 2 H2O (R04800, EC 1.3.99.26, 1.3.99.31). Catalysed by phytoene desaturase: lmo4a_1016.
  CTP + D-Ribitol 5-phosphate <=> CDP-ribitol. CTP + D-Ribitol 5-phosphate <=> Diphosphate + CDP-ribitol (R02921, EC 2.7.7.40). Catalysed by D-ribitol-5-phosphate cytidylyltransferase: lmo4a_1088.
  5-Oxopentanoate <=> Glutarate. 5-Oxopentanoate + NAD+ + H2O <=> Glutarate + NADH + H+ (R02401, EC 1.2.1.20). Catalysed by succinate-semialdehyde dehydrogenase / glutarate-semialdehyde dehydrogenase: gabD.
  D-Glycerate <=> 2-Phospho-D-glycerate. D-Glycerate + ATP <=> 2-Phospho-D-glycerate + ADP (R08572, EC 2.7.1.165). Catalysed by glycerate 2-kinase: garK-1 (lmo4a_2799), garK-2 (lmo4a_2898).
  Uridine <=> alpha-D-Ribose 1-phosphate. Uridine + Orthophosphate <=> Uracil + alpha-D-Ribose 1-phosphate (R01876, EC 2.4.2.2). Catalysed by pyrimidine-nucleoside phosphorylase: pyn (lmo4a_2044).
  D-Ribulose 1-phosphate <=> Glycerone phosphate. D-Ribulose 1-phosphate <=> Glycerone phosphate + Glycolaldehyde (R12696, EC 4.1.2.17). Catalysed by L-fuculose-phosphate aldolase: lmo4a_2152.
  5-Amino-6-(5'-phospho-D-ribitylamino)uracil <=> 5-Amino-6-(1-D-ribitylamino)uracil. 5-Amino-6-(5'-phospho-D-ribitylamino)uracil + H2O <=> 5-Amino-6-(1-D-ribitylamino)uracil + Orthophosphate (R07280, EC 3.1.3.104). Catalysed by 5-amino-6-(5-phospho-D-ribitylamino)uracil phosphatase: lmo4a_2323.
  Riboflavin <=> FMN. ATP + Riboflavin <=> ADP + FMN (R00549, EC 2.7.1.26). Catalysed by riboflavin kinase / FMN adenylyltransferase: ribF (lmo4a_1385).
  FMN <=> FAD. ATP + FMN <=> Diphosphate + FAD (R00161, EC 2.7.7.2). Catalysed by riboflavin kinase / FMN adenylyltransferase: ribF.
  Adenylyl-[sulfur-carrier protein] <=> Thiocarboxy-[sulfur-carrier protein]. [Enzyme]-S-sulfanylcysteine + Adenylyl-[sulfur-carrier protein] + Reduced acceptor <=> AMP + Thiocarboxy-[sulfur-carrier protein] + [Enzyme]-cysteine + Acceptor (R07461, EC 2.8.1.4). Catalysed by tRNA uracil 4-sulfurtransferase: thiI (lmo4a_1653).
  4-Amino-5-hydroxymethyl-2-methylpyrimidine diphosphate + 2-(2-Carboxy-4-methylthiazol-5-yl)ethyl phosphate <=> Thiamin monophosphate. 4-Amino-5-hydroxymethyl-2-methylpyrimidine diphosphate + 2-(2-Carboxy-4-methylthiazol-5-yl)ethyl phosphate <=> Thiamin monophosphate + Diphosphate + CO2 (R10712, EC 2.5.1.3). Catalysed by thiamine-phosphate pyrophosphorylase: thiE.
  2-Methoxy-6-all-trans-polyprenyl-1,4-benzoquinol <=> 5-Methoxy-2-methyl-3-(all-trans-polyprenyl)benzene-1,4-diol. S-Adenosyl-L-methionine + 2-Methoxy-6-all-trans-polyprenyl-1,4-benzoquinol <=> S-Adenosyl-L-homocysteine + 5-Methoxy-2-methyl-3-(all-trans-polyprenyl)benzene-1,4-diol (R09737, EC 2.1.1.201). Catalysed by demethylmenaquinone methyltransferase / 2-methoxy-6-polyprenyl-1,4-benzoquinol methylase: menH.
  Xylitol <=> D-Xylulose. Xylitol + NAD+ <=> D-Xylulose + NADH + H+ (R01896, EC 1.1.1.14). Catalysed by L-iditol 2-dehydrogenase: lmo4a_0513, lmo4a_2727, lmo4a_2728.
  Oxaloacetate + Propanoyl-CoA <=> 2-Methylcitrate. 2-Methylcitrate + CoA <=> Propanoyl-CoA + Oxaloacetate + H2O (R00931, EC 2.3.3.5). Catalysed by 2-methylcitrate synthase: citZ.
  (Z)-But-2-ene-1,2,3-tricarboxylate <=> (2S,3R)-3-Hydroxybutane-1,2,3-tricarboxylate. (2S,3R)-3-Hydroxybutane-1,2,3-tricarboxylate <=> (Z)-But-2-ene-1,2,3-tricarboxylate + H2O (R04425, EC 4.2.1.99). Catalysed by aconitate hydratase A / 2-methylisocitrate dehydratase: acnA.
  L-Leucine <=> 4-Methyl-2-oxopentanoate. L-Leucine + 2-Oxoglutarate <=> 4-Methyl-2-oxopentanoate + L-Glutamate (R01090, EC 2.6.1.42). Catalysed by branched-chain amino acid aminotransferase: ilvE.
  4-Methyl-2-oxopentanoate + Thiamin diphosphate <=> 3-Methyl-1-hydroxybutyl-ThPP + CO2 (R07601, EC 1.2.4.4). Catalysed by 2-oxoisovalerate dehydrogenase E1 component subunit alpha: bfmBAA (lmo4a_1429); 2-oxoisovalerate dehydrogenase E1 component subunit beta: bfmBAB (lmo4a_1430).
  3-Methyl-1-hydroxybutyl-ThPP + Enzyme N6-(lipoyl)lysine <=> [Dihydrolipoyllysine-residue (2-methylpropanoyl)transferase] S-(3-methylbutanoyl)dihydrolipoyllysine + Thiamin diphosphate (R07602, EC 1.2.4.4). Catalysed by 2-oxoisovalerate dehydrogenase E1 component subunit alpha: bfmBAA; 2-oxoisovalerate dehydrogenase E1 component subunit beta: bfmBAB.
  [Dihydrolipoyllysine-residue (2-methylpropanoyl)transferase] S-(3-methylbutanoyl)dihydrolipoyllysine <=> 3-Methylbutanoyl-CoA + Enzyme N6-(dihydrolipoyl)lysine. 3-Methylbutanoyl-CoA + Enzyme N6-(dihydrolipoyl)lysine <=> CoA + [Dihydrolipoyllysine-residue (2-methylpropanoyl)transferase] S-(3-methylbutanoyl)dihydrolipoyllysine (R04097, EC 2.3.1.168). Catalysed by 2-oxoisovalerate dehydrogenase E2 component (dihydrolipoyl transacylase): bfmBB (lmo4a_1431).
  Oxaloacetate <=> L-Aspartate. L-Aspartate + 2-Oxoglutarate <=> Oxaloacetate + L-Glutamate (R00355, EC 2.6.1.1). Catalysed by aspartate aminotransferase: aspB-1.
  Anthraniloyl-CoA <=> 2-Methylquinolin-4-ol. Anthraniloyl-CoA + 2 Malonyl-CoA <=> 2-Methylquinolin-4-ol + 3 CO2 + 3 CoA (R12049, EC 2.3.1.-). Catalysed by acyl carrier protein: acpA (lmo4a_1863).
  Indoleglycerol phosphate <=> Indole. Indoleglycerol phosphate <=> Indole + D-Glyceraldehyde 3-phosphate (R02340, EC 4.2.1.20). Catalysed by tryptophan synthase alpha chain: trpA; tryptophan synthase beta chain: trpB.
  Acetate <=> Acetyl-CoA. ATP + Acetate + CoA <=> AMP + Diphosphate + Acetyl-CoA (R00235, EC 6.2.1.1). Catalysed by acetyl-CoA synthetase: acsA (lmo4a_2783).
  5,10-Methylenetetrahydrofolate <=> 5-Methyltetrahydrofolate. 5-Methyltetrahydrofolate + NAD+ <=> 5,10-Methylenetetrahydrofolate + NADH + H+ (R07168, EC 1.5.1.54). Catalysed by methionine synthase / methylenetetrahydrofolate reductase (NADH): lmo4a_1735.
  2-Oxo-3-hydroxy-4-phosphobutanoate <=> O-Phospho-4-hydroxy-L-threonine. O-Phospho-4-hydroxy-L-threonine + 2-Oxoglutarate <=> 2-Oxo-3-hydroxy-4-phosphobutanoate + L-Glutamate (R05085, EC 2.6.1.52). Catalysed by phosphoserine aminotransferase: serC.
  IMP <=> Inosine. IMP + H2O <=> Inosine + Orthophosphate (R01126, EC 3.1.3.5). Catalysed by 5'-nucleotidase: lmo4a_0155.
  AMP <=> Adenosine. AMP + H2O <=> Adenosine + Orthophosphate (R00183, EC 3.1.3.5). Catalysed by 5'-nucleotidase: lmo4a_0155.
  Inosine <=> Hypoxanthine. Inosine + Orthophosphate <=> Hypoxanthine + alpha-D-Ribose 1-phosphate (R01863, EC 2.4.2.1). Catalysed by purine-nucleoside phosphorylase: punA; purine-nucleoside phosphorylase: deoD.
  Thiamin monophosphate <=> Thiamine. Thiamin monophosphate + H2O <=> Thiamine + Orthophosphate (R02135, EC 3.1.3.100). Catalysed by ribosome biogenesis GTPase / thiamine phosphate phosphatase: lmo4a_1388, lmo4a_1876.
  Thiamine <=> Thiamin diphosphate. ATP + Thiamine <=> AMP + Thiamin diphosphate (R00619, EC 2.7.6.2). Catalysed by thiamine pyrophosphokinase: lmo4a_1874.
  3-Ureidopropionate <=> beta-Alanine. 3-Ureidopropionate + H2O <=> beta-Alanine + CO2 + Ammonia (R00905, EC 3.5.1.6). Catalysed by beta-ureidopropionase / N-carbamoyl-L-amino-acid hydrolase: argE (lmo4a_0552).
  (R)-3-Ureidoisobutyrate <=> (R)-3-Amino-2-methylpropanoate. (R)-3-Ureidoisobutyrate + H2O <=> (R)-3-Amino-2-methylpropanoate + CO2 + Ammonia (R04666, EC 3.5.1.6). Catalysed by beta-ureidopropionase / N-carbamoyl-L-amino-acid hydrolase: argE.
  L-Threonine <=> 2-Oxobutanoate. L-Threonine <=> 2-Oxobutanoate + Ammonia (R00996, EC 4.3.1.19). Catalysed by threonine dehydratase: ilvA (lmo4a_2042).
  Ammonia <=> L-Glutamine. ATP + L-Glutamate + Ammonia <=> ADP + Orthophosphate + L-Glutamine (R00253, EC 6.3.1.2). Catalysed by glutamine synthetase: glnA (lmo4a_1355).
  3-Oxopropanoate <=> Acetyl-CoA. 3-Oxopropanoate + CoA + NAD+ <=> Acetyl-CoA + CO2 + NADH + H+ (R00705, EC 1.2.1.18, 1.2.1.27). Catalysed by malonate-semialdehyde dehydrogenase (acetylating) / methylmalonate-semialdehyde dehydrogenase: iolA (lmo4a_0396).
  3-Oxopropanoate <=> Acetyl-CoA. 3-Oxopropanoate + CoA + NADP+ <=> Acetyl-CoA + CO2 + NADPH + H+ (R00706, EC 1.2.1.18). Catalysed by malonate-semialdehyde dehydrogenase (acetylating) / methylmalonate-semialdehyde dehydrogenase: iolA.
  O-Phospho-L-homoserine <=> L-Threonine. O-Phospho-L-homoserine + H2O <=> L-Threonine + Orthophosphate (R01466, EC 4.2.3.1). Catalysed by threonine synthase: thrC (lmo4a_2548).
  Reduced FMN <=> FMN. Reduced FMN + NAD+ <=> FMN + NADH + H+ (R05705, EC 1.5.1.39). Catalysed by FMN reductase [NAD(P)H]: lmo4a_2172.
  Ascorbate <=> L-Ascorbate 6-phosphate. Protein N(pi)-phospho-L-histidine + Ascorbate <=> Protein histidine + L-Ascorbate 6-phosphate (R07671, EC 2.7.1.194). Catalysed by ascorbate PTS system EIIA or EIIAB component: lmo4a_2715; ascorbate PTS system EIIB component: lmo4a_2714; ascorbate PTS system EIIC component: lmo4a_2713.
  L-Serine <=> Pyruvate. L-Serine <=> Pyruvate + Ammonia (R00220, EC 4.3.1.17, 4.3.1.19). Catalysed by L-serine dehydratase: sdhA (lmo4a_1869), sdhB (lmo4a_1870); threonine dehydratase: ilvA.
  Decaprenol phosphate + UDP-N-acetyl-D-glucosamine <=> GlcNAc-pyrophosphoryldecaprenol. UDP-N-acetyl-D-glucosamine + Decaprenol phosphate <=> UMP + GlcNAc-pyrophosphoryldecaprenol (R12075, EC 2.7.8.35). Catalysed by UDP-GlcNAc:undecaprenyl-phosphate/decaprenyl-phosphate GlcNAc-1-phosphate transferase: lmo4a_0974, lmo4a_2521.
  S-Adenosyl-L-methionine <=> S-Adenosyl-L-homocysteine. S-Adenosyl-L-methionine + DNA cytosine <=> S-Adenosyl-L-homocysteine + 5-Methylcytosine in DNA (R04858, EC 2.1.1.37). Catalysed by DNA (cytosine-5)-methyltransferase 1: lmo4a_0333, lmo4a_1229, lmo4a_2641.
  1D-myo-Inositol 3-phosphate <=> myo-Inositol. 1D-myo-Inositol 3-phosphate + H2O <=> myo-Inositol + Orthophosphate (R01187, EC 3.1.3.25). Catalysed by myo-inositol-1(or 4)-monophosphatase: lmo4a_1071.
  1-Acyl-sn-glycerol 3-phosphate <=> Phosphatidate. Phosphatidate + CoA <=> 1-Acyl-sn-glycerol 3-phosphate + Acyl-CoA (R02241, EC 2.3.1.51). Catalysed by 1-acyl-sn-glycerol-3-phosphate acyltransferase: lmo4a_1707.
  (S)-1-Pyrroline-5-carboxylate <=> L-Proline. L-Proline + NAD+ <=> (S)-1-Pyrroline-5-carboxylate + NADH + H+ (R01248, EC 1.5.1.2). Catalysed by pyrroline-5-carboxylate reductase: proC, proG.
  Phosphatidate <=> CDP-diacylglycerol. CTP + Phosphatidate <=> Diphosphate + CDP-diacylglycerol (R01799, EC 2.7.7.41). Catalysed by phosphatidate cytidylyltransferase: cdsA (lmo4a_1372).
  Dihydrolipoylprotein <=> Enzyme N6-(dihydrolipoyl)lysine. Dihydrolipoylprotein + Lipoyl-carrier protein E2 <=> Glycine cleavage system H + Enzyme N6-(dihydrolipoyl)lysine (R12432, EC 2.3.1.204). Catalysed by lipoyl-[GcvH]:protein N-lipoyltransferase: lmo4a_2567.
  L-Arogenate <=> L-Phenylalanine. L-Arogenate <=> L-Phenylalanine + H2O + CO2 (R00691, EC 4.2.1.51). Catalysed by prephenate dehydratase: pheA.
  D-Glucose 1-phosphate <=> D-Glucose 6-phosphate (R08639, EC 5.4.2.2). Catalysed by phosphoglucomutase: lmo4a_2477.
  UDP-N-acetyl-alpha-D-glucosamine <=> UDP-N-acetyl-D-mannosamine (R00420, EC 5.1.3.14). Catalysed by UDP-N-acetylglucosamine 2-epimerase (non-hydrolysing): mnaA (lmo4a_2539).
  D-Ribose 5-phosphate <=> 5-Phospho-alpha-D-ribose 1-diphosphate. ATP + D-Ribose 5-phosphate <=> AMP + 5-Phospho-alpha-D-ribose 1-diphosphate (R01049, EC 2.7.6.1). Catalysed by ribose-phosphate pyrophosphokinase: prs-1 (lmo4a_0215), prs-2 (lmo4a_0516).
  D-Ribose 5-phosphate + D-Glyceraldehyde 3-phosphate + L-Glutamine <=> Pyridoxal phosphate. D-Ribose 5-phosphate + D-Glyceraldehyde 3-phosphate + L-Glutamine <=> Pyridoxal phosphate + L-Glutamate + 3 H2O + Orthophosphate (R10089, EC 4.3.3.6). Catalysed by pyridoxal 5'-phosphate synthase pdxS subunit: pdxS (lmo4a_2159); pyridoxal 5'-phosphate synthase pdxT subunit: lmo4a_2160.
  2-Oxoadipate <=> Glutaryl-CoA. 2-Oxoadipate + CoA + NAD+ <=> Glutaryl-CoA + CO2 + NADH + H+ (R01933, EC 1.2.1.-). Catalysed by dihydrolipoyl dehydrogenase: pdhD, bfmBC.
  Malonyl-[acyl-carrier protein] + Hexadecanoyl-[acp] <=> 3-Oxostearoyl-[acp]. Hexadecanoyl-[acp] + Malonyl-[acyl-carrier protein] <=> 3-Oxostearoyl-[acp] + Acyl-carrier protein + CO2 (R07762, EC 2.3.1.179). Catalysed by 3-oxoacyl-[acyl-carrier-protein] synthase II: fabF.
  3-Oxostearoyl-[acp] <=> (3R)-3-Hydroxyoctadecanoyl-[acyl-carrier protein]. 3-Oxostearoyl-[acp] + NADPH + H+ <=> (3R)-3-Hydroxyoctadecanoyl-[acyl-carrier protein] + NADP+ (R07763, EC 1.1.1.100). Catalysed by 3-oxoacyl-[acyl-carrier protein] reductase: lmo4a_1451, fabG, lmo4a_2881.
  (3R)-3-Hydroxyoctadecanoyl-[acyl-carrier protein] <=> (2E)-Octadecenoyl-[acp]. (3R)-3-Hydroxyoctadecanoyl-[acyl-carrier protein] <=> (2E)-Octadecenoyl-[acp] + H2O (R07764, EC 2.3.1.-, 4.2.1.-). Catalysed by 3-hydroxyacyl-[acyl-carrier-protein] dehydratase: fabZ.
  (2E)-Octadecenoyl-[acp] <=> Octadecanoyl-[acyl-carrier protein]. (2E)-Octadecenoyl-[acp] + NADH + H+ <=> Octadecanoyl-[acyl-carrier protein] + NAD+ (R07765, EC 1.3.1.9). Catalysed by enoyl-[acyl-carrier protein] reductase I: fabI; enoyl-[acyl-carrier protein] reductase II: lmo4a_0827.
  Octanoic acid <=> [Lipoyl-carrier protein E2]-N6-octanoyl-L-lysine. ATP + Octanoic acid + Lipoyl-carrier protein E2 <=> [Lipoyl-carrier protein E2]-N6-octanoyl-L-lysine + AMP + Diphosphate (R12429, EC 6.3.1.20). Catalysed by lipoate---protein ligase: lmo4a_0776, lmo4a_0946.
  CoA <=> Acyl-carrier protein. CoA + Apo-[acyl-carrier protein] <=> Adenosine 3',5'-bisphosphate + Acyl-carrier protein (R01625, EC 2.7.8.7). Catalysed by holo-[acyl-carrier protein] synthase: acpS (lmo4a_0899).
  Propanoyl-CoA <=> Propanoyl phosphate. Propanoyl-CoA + Orthophosphate <=> Propanoyl phosphate + CoA (R00921, EC 2.3.1.222, 2.3.1.8). Catalysed by phosphate acetyltransferase: pta; phosphate propanoyltransferase: pduL (lmo4a_1143).
  Propanoyl-CoA <=> Enzyme N6-(S-propyldihydrolipoyl)lysine. Propanoyl-CoA + Enzyme N6-(dihydrolipoyl)lysine <=> CoA + Enzyme N6-(S-propyldihydrolipoyl)lysine (R10998, EC 2.3.1.168). Catalysed by 2-oxoisovalerate dehydrogenase E2 component (dihydrolipoyl transacylase): bfmBB.
  L-Glutamate <=> L-Glutamine. L-Glutamine + H2O <=> L-Glutamate + Ammonia (R00256, EC 3.5.1.2, 6.3.5.5). Catalysed by carbamoyl-phosphate synthase large subunit: carB; carbamoyl-phosphate synthase small subunit: carA; phosphoribosylformylglycinamidine synthase subunit PurQ / glutaminase: purQ.
  2-Oxoglutaramate <=> 2-Oxoglutarate. 2-Oxoglutaramate + H2O <=> 2-Oxoglutarate + Ammonia (R00269, EC 3.5.1.3). Catalysed by omega-amidase: lmo4a_0307.
  L-Glutamate <=> D-Glutamate (R00260, EC 5.1.1.3). Catalysed by glutamate racemase: racE (lmo4a_1217).
  2-Oxoglutarate <=> L-Glutamate. 2 L-Glutamate + NADP+ <=> L-Glutamine + 2-Oxoglutarate + NADPH + H+ (R00114, EC 1.4.1.13). Catalysed by glutamate synthase (NADPH) large chain: gltB; glutamate synthase (NADPH) small chain: gltD.
  (4R)-4-Hydroxy-2-oxoglutarate <=> L-erythro-4-Hydroxyglutamate. L-erythro-4-Hydroxyglutamate + 2-Oxoglutarate <=> (4R)-4-Hydroxy-2-oxoglutarate + L-Glutamate (R05052, EC 2.6.1.1). Catalysed by aspartate aminotransferase: aspB-1.
  (4R)-4-Hydroxy-2-oxoglutarate <=> L-erythro-4-Hydroxyglutamate. D-Aspartate + (4R)-4-Hydroxy-2-oxoglutarate <=> Oxaloacetate + L-erythro-4-Hydroxyglutamate (R05053, EC 2.6.1.21). Catalysed by D-alanine transaminase: dat (lmo4a_1679).
  Pyridoxine <=> Pyridoxine phosphate. ATP + Pyridoxine <=> ADP + Pyridoxine phosphate (R01909, EC 2.7.1.35). Catalysed by pyridoxine kinase: thiD-2 (lmo4a_0677).
  Acetate <=> Acetyl adenylate. ATP + Acetate <=> Diphosphate + Acetyl adenylate (R00316, EC 6.2.1.1). Catalysed by acetyl-CoA synthetase: acsA.
  Acetyl adenylate <=> Acetyl-CoA. Acetyl adenylate + CoA <=> AMP + Acetyl-CoA (R00236, EC 6.2.1.1). Catalysed by acetyl-CoA synthetase: acsA.
  (S)-Lactate <=> Lactoyl-CoA. Lactoyl-CoA + Propanoate <=> (S)-Lactate + Propanoyl-CoA (R01449, EC 2.8.3.1). Catalysed by propionate CoA-transferase: pct (lmo4a_2232).
  Pyruvate <=> Acetyl phosphate. Pyruvate + Orthophosphate + Oxygen <=> Acetyl phosphate + Hydrogen peroxide + CO2 (R00207, EC 1.2.3.3). Catalysed by pyruvate oxidase: lmo4a_0739.
  Acetyl phosphate <=> Acetate. Acetyl phosphate + H2O <=> Acetate + Orthophosphate (R00317, EC 3.6.1.7). Catalysed by acylphosphatase: lmo4a_1438.
  Pyruvate <=> Acetyl-CoA. Acetyl-CoA + Formate <=> CoA + Pyruvate (R00212, EC 2.3.1.54). Catalysed by formate C-acetyltransferase: pflB (lmo4a_1463), lmo4a_1974.
  Pyruvate <=> (S)-Lactate. (S)-Lactate + NAD+ <=> Pyruvate + NADH + H+ (R00703, EC 1.1.1.27). Catalysed by L-lactate dehydrogenase: ldh-1 (lmo4a_0226), ldh-2 (lmo4a_1590), lmo4a_1724.
  Pyruvate <=> L-Cysteine. L-Cysteine + H2O <=> Hydrogen sulfide + Pyruvate + Ammonia (R00782, EC 4.4.1.13). Catalysed by cysteine-S-conjugate beta-lyase: metC-1; cysteine-S-conjugate beta-lyase: lmo4a_2373.
  L-Cystine <=> Thiocysteine. L-Cystine + H2O <=> Pyruvate + Ammonia + Thiocysteine (R02408, EC 4.4.1.13). Catalysed by cysteine-S-conjugate beta-lyase: metC-1; cysteine-S-conjugate beta-lyase: lmo4a_2373.
  L-Cysteate <=> 3-Sulfopyruvate. L-Cysteate + 2-Oxoglutarate <=> 3-Sulfopyruvate + L-Glutamate (R02433, EC 2.6.1.1). Catalysed by aspartate aminotransferase: aspB-1.
  Pyruvate <=> D-Alanine. D-Alanine + 2-Oxoglutarate <=> Pyruvate + D-Glutamate (R01148, EC 2.6.1.21). Catalysed by D-alanine transaminase: dat.
  D-Alanine <=> D-Alanyl-D-alanine. ATP + 2 D-Alanine <=> ADP + Orthophosphate + D-Alanyl-D-alanine (R01150, EC 6.3.2.4). Catalysed by D-alanine-D-alanine ligase: ddlA (lmo4a_0866).
  D-Alanine <=> O-D-Alanyl-poly(ribitol phosphate). ATP + D-Alanine + Poly(ribitol phosphate) <=> AMP + Diphosphate + O-D-Alanyl-poly(ribitol phosphate) (R02718, EC 6.1.1.13). Catalysed by D-alanine--poly(phosphoribitol) ligase subunit 1: dltA (lmo4a_0989); D-alanine--poly(phosphoribitol) ligase subunit 2: dltC (lmo4a_0987).
  Pyruvate <=> D-Alanine. D-Amino acid + Pyruvate <=> 2-Oxo acid + D-Alanine (R01344, EC 2.6.1.21). Catalysed by D-alanine transaminase: dat.
  3-Sulfinylpyruvate <=> 3-Sulfino-L-alanine. 3-Sulfino-L-alanine + 2-Oxoglutarate <=> 3-Sulfinylpyruvate + L-Glutamate (R02619, EC 2.6.1.1). Catalysed by aspartate aminotransferase: aspB-1.
  L-Cysteine + [Enzyme]-cysteine <=> [Enzyme]-S-sulfanylcysteine. [Enzyme]-cysteine + L-Cysteine <=> [Enzyme]-S-sulfanylcysteine + L-Alanine (R07460, EC 2.8.1.7). Catalysed by cysteine desulfurase: lmo4a_1569, lmo4a_1654, lmo4a_2073.
  3-Sulfino-L-alanine <=> Hypotaurine. 3-Sulfino-L-alanine <=> Hypotaurine + CO2 (R02466, EC 4.1.1.15). Catalysed by glutamate decarboxylase: gadG, gadB.
  Taurine <=> L-Cysteate. L-Cysteate <=> Taurine + CO2 (R01682, EC 4.1.1.15). Catalysed by glutamate decarboxylase: gadG, gadB.
  Mercaptopyruvate <=> L-Cysteine. L-Cysteine + 2-Oxoglutarate <=> Mercaptopyruvate + Glutamate (R00896, EC 2.6.1.1). Catalysed by aspartate aminotransferase: aspB-1.
  Methylglyoxal <=> Hydroxyacetone. Methylglyoxal + NADPH + H+ <=> Hydroxyacetone + NADP+ (R02528, EC 1.1.1.-). Catalysed by NADP-dependent alcohol dehydrogenase: lmo4a_0569.
  Phosphoenolpyruvate <=> Pyruvate. Nucleoside triphosphate + Pyruvate <=> NDP + Phosphoenolpyruvate (R02320, EC 2.7.1.40). Catalysed by pyruvate kinase: pyk.
  Oxaloacetate <=> L-Aspartate. L-Aspartate + H2O + Oxygen <=> Oxaloacetate + Ammonia + Hydrogen peroxide (R00357, EC 1.4.3.16). Catalysed by L-aspartate oxidase: nadB.
  L-Threonine <=> L-Threonine O-3-phosphate. L-Threonine + ATP <=> L-Threonine O-3-phosphate + ADP (R06531, EC 2.7.1.177). Catalysed by L-threonine kinase: pduX (lmo4a_1153).
  L-Threonine O-3-phosphate <=> D-1-Aminopropan-2-ol O-phosphate. L-Threonine O-3-phosphate <=> D-1-Aminopropan-2-ol O-phosphate + CO2 (R06530, EC 4.1.1.81). Catalysed by threonine-phosphate decarboxylase: cobD (lmo4a_1152).
  2-Oxoglutarate <=> Succinyl-CoA. 2-Oxoglutarate + CoA + NAD+ <=> Succinyl-CoA + CO2 + NADH + H+ (R08549, EC 1.2.1.105). Catalysed by dihydrolipoyl dehydrogenase: pdhD, bfmBC.
  D-Glutamate <=> D-Glutamine. D-Glutamine + H2O <=> D-Glutamate + Ammonia (R01579, EC 3.5.1.2). Catalysed by phosphoribosylformylglycinamidine synthase subunit PurQ / glutaminase: purQ.
  2-Hydroxy-6-oxoocta-2,4,7-trienoate <=> 3-Vinylcatechol. 3-Vinylcatechol + Oxygen <=> 2-Hydroxy-6-oxoocta-2,4,7-trienoate (R05404, EC 1.13.11.2). Catalysed by catechol 2,3-dioxygenase: lmo4a_0659.
  (S)-3-Hydroxyisobutyrate <=> (S)-Methylmalonate semialdehyde. (S)-3-Hydroxyisobutyrate + NAD+ <=> (S)-Methylmalonate semialdehyde + NADH + H+ (R05066, EC 1.1.1.31). Catalysed by 3-hydroxyisobutyrate dehydrogenase: lmo4a_1021.
  (S)-Methylmalonate semialdehyde <=> Propanoyl-CoA. (S)-Methylmalonate semialdehyde + CoA + NAD+ <=> Propanoyl-CoA + CO2 + NADH + H+ (R00935, EC 1.2.1.27). Catalysed by malonate-semialdehyde dehydrogenase (acetylating) / methylmalonate-semialdehyde dehydrogenase: iolA.
  2-Methylpropanoyl-CoA <=> [Dihydrolipoyllysine-residue (2-methylpropanoyl)transferase] S-(2-methylpropanoyl)dihydrolipoyllysine. 2-Methylpropanoyl-CoA + Enzyme N6-(dihydrolipoyl)lysine <=> CoA + [Dihydrolipoyllysine-residue (2-methylpropanoyl)transferase] S-(2-methylpropanoyl)dihydrolipoyllysine (R02662, EC 2.3.1.168). Catalysed by 2-oxoisovalerate dehydrogenase E2 component (dihydrolipoyl transacylase): bfmBB.
  D-Phenylalanine <=> Phenylpyruvate. D-Phenylalanine + 2-Oxoglutarate <=> Phenylpyruvate + D-Glutamate (R01582, EC 2.6.1.21). Catalysed by D-alanine transaminase: dat.
  2-Phenylacetamide <=> Phenylacetic acid. 2-Phenylacetamide + H2O <=> Phenylacetic acid + Ammonia (R02540, EC 3.5.1.4). Catalysed by amidase: lmo4a_2667.
  Mandelonitrile <=> Prunasin. Prunasin + H2O <=> Mandelonitrile + D-Glucose (R02558, EC 3.2.1.21). Catalysed by beta-glucosidase: bglX-1 (lmo4a_1784), bglX-2 (lmo4a_2847); beta-glucosidase: lmo4a_0385.
  Prunasin <=> Amygdalin. Prunasin + D-Glucose <=> Amygdalin + H2O (R02985, EC 3.2.1.21). Catalysed by beta-glucosidase: bglX-1, bglX-2; beta-glucosidase: lmo4a_0385.
  Quercetin <=> Isoquercitrin. Isoquercitrin + H2O <=> Quercetin + beta-D-Glucose (R13065, EC 3.2.1.21). Catalysed by beta-glucosidase: bglX-1, bglX-2; beta-glucosidase: lmo4a_0385.
  Glycerone phosphate <=> Methylglyoxal. Glycerone phosphate <=> Methylglyoxal + Orthophosphate (R01016, EC 4.2.3.3). Catalysed by methylglyoxal synthase: mgsA (lmo4a_1963).
  Glycerone phosphate <=> 2-Deoxy-5-keto-D-gluconic acid 6-phosphate. 2-Deoxy-5-keto-D-gluconic acid 6-phosphate <=> 3-Oxopropanoate + Glycerone phosphate (R05378, EC 4.1.2.29). Catalysed by 6-phospho-5-dehydro-2-deoxy-D-gluconate aldolase: fbaA (lmo4a_2557).
  2-Deoxy-5-keto-D-gluconic acid 6-phosphate <=> 2-Deoxy-5-keto-D-gluconic acid. 2-Deoxy-5-keto-D-gluconic acid + ATP <=> 2-Deoxy-5-keto-D-gluconic acid 6-phosphate + ADP (R05661, EC 2.7.1.92). Catalysed by 5-dehydro-2-deoxygluconokinase: iolC (lmo4a_0398).
  D-Ribulose 5-phosphate <=> D-Ribitol 5-phosphate. D-Ribitol 5-phosphate + NADP+ <=> D-Ribulose 5-phosphate + NADPH + H+ (R01525, EC 1.1.1.405). Catalysed by ribitol-5-phosphate 2-dehydrogenase (NADP+): lmo4a_1089.
  GTP <=> Guanosine 3'-diphosphate 5'-triphosphate. ATP + GTP <=> AMP + Guanosine 3'-diphosphate 5'-triphosphate (R00429, EC 2.7.6.5). Catalysed by GTP diphosphokinase / guanosine-3',5'-bis(diphosphate) 3'-diphosphatase: relA (lmo4a_1579); GTP pyrophosphokinase: lmo4a_0808, lmo4a_0982.
  Guanosine 3',5'-bis(diphosphate) <=> GDP. Guanosine 3',5'-bis(diphosphate) + H2O <=> GDP + Diphosphate (R00336, EC 3.1.7.2). Catalysed by GTP diphosphokinase / guanosine-3',5'-bis(diphosphate) 3'-diphosphatase: relA.
  GDP <=> GTP. GTP + Pyruvate <=> GDP + Phosphoenolpyruvate (R00430, EC 2.7.1.40). Catalysed by pyruvate kinase: pyk.
  Guanine <=> GMP. GMP + Diphosphate <=> Guanine + 5-Phospho-alpha-D-ribose 1-diphosphate (R01229, EC 2.4.2.22, 2.4.2.8). Catalysed by xanthine phosphoribosyltransferase: xpt (lmo4a_1942); bifunctional protein TilS/HprT: lmo4a_0235.
  Xanthine <=> Xanthosine 5'-phosphate. Xanthosine 5'-phosphate + Diphosphate <=> Xanthine + 5-Phospho-alpha-D-ribose 1-diphosphate (R02142, EC 2.4.2.22, 2.4.2.8). Catalysed by xanthine phosphoribosyltransferase: xpt; bifunctional protein TilS/HprT: lmo4a_0235.
  Xanthosine 5'-phosphate <=> Xanthosine. Xanthosine 5'-phosphate + H2O <=> Xanthosine + Orthophosphate (R02719, EC 3.1.3.5). Catalysed by 5'-nucleotidase: lmo4a_0155.
  Xanthosine <=> Xanthine. Xanthosine + Orthophosphate <=> Xanthine + alpha-D-Ribose 1-phosphate (R02297, EC 2.4.2.1). Catalysed by purine-nucleoside phosphorylase: punA; purine-nucleoside phosphorylase: deoD.
  dGTP <=> dGMP. dGTP + H2O <=> dGMP + Diphosphate (R01855, EC 3.6.1.-). Catalysed by XTP/dITP diphosphohydrolase: lmo4a_1219.
  dGTP <=> Deoxyguanosine. dGTP + H2O <=> Deoxyguanosine + Triphosphate (R01856, EC 3.1.5.1). Catalysed by dGTPase: dgt (lmo4a_2721).
  Deoxyguanosine <=> dGMP. dGMP + H2O <=> Deoxyguanosine + Orthophosphate (R01968, EC 3.1.3.5). Catalysed by 5'-nucleotidase: lmo4a_0155.
